One subsystem of AGORA2 Helicobacter pylori Hp P 25, a genome-scale metabolic model of Helicobacter pylori Hp P 25, version 2.01: 5 reactions and 8 genes.
Reactions are grouped by the subsystem they have in other AGORA2 strains.

1. Arginase, EC 3.5.3.1
   L-arginine + Water -> Ornithine + Urea  (cytoplasm)
   Genes: WP_000604490.1 or AYS10_RS00705

2. Glycine Amidinotransferase, Cytosolic, EC 2.1.4.1
   L-arginine + Glycine <-> guanidinoacetic acid + Ornithine  (cytoplasm)
   Genes: WP_001155112.1 or AYS10_RS00465

3. Ornithine Decarboxylase, EC 4.1.1.17
   proton + Ornithine -> Carbon dioxide + Putrescine  (cytoplasm)
   Genes: WP_000483680.1 or AYS10_RS02640

4. Spermidine Synthase, EC 2.5.1.16
   S-Adenosylmethioninamine + Putrescine -> 5-Methylthioadenosine + proton + Spermidine  (cytoplasm)
   Genes: AYS10_RS05220 or WP_000265076.1

5. L-Glutamate 5-Semialdehyde Dehydratase (Spontaneous)
   L-Glutamate 5-semialdehyde -> 1-Pyrroline-5-carboxylate + Water + proton  (cytoplasm)

Genes: WP_000604490.1, AYS10_RS00705, WP_001155112.1, AYS10_RS00465, WP_000483680.1, AYS10_RS02640, AYS10_RS05220, WP_000265076.1

Subsystem: Urea cycle